AGORA2 Bacteroides thetaiotaomicron dnLKV9: Cholesterol metabolism
Organism: Bacteroides thetaiotaomicron dnLKV9
5 reactions and 4 genes.

1. Dimethylallyltranstransferase, EC 2.5.1.1
   Dimethylallyl diphosphate + Isopentenyl diphosphate => Geranyl diphosphate + Diphosphate  (cytosol)
   Genes: C799_RS03000 and unknown genes

2. Geranyltranstransferase, EC 2.5.1.10
   Geranyl diphosphate + Isopentenyl diphosphate => Farnesyl diphosphate + Diphosphate  (cytosol)
   Genes: C799_RS03000 and unknown genes

3. Farnesyltranstransferase, EC 2.5.1.29
   Farnesyl diphosphate + Isopentenyl diphosphate => 2-trans,6-trans,10-trans-geranylgeranyl diphosphate(3-) + Diphosphate  (cytosol)
   Genes: C799_RS03000

4. Farnesyltranstransferase (Trans, Trans, Cis-Geranylgeranyl Diphosphate-Generating), EC 2.5.1.-
   Farnesyl diphosphate + Isopentenyl diphosphate => Diphosphate + trans,trans,cis-Geranylgeranyl diphosphate  (cytosol)
   Genes: C799_RS01045 or C799_RS05950

5. Squalene epoxidase (nad[c])
   H+ + NADH + O2 + squalene => (S)-2,3-epoxysqualene + H2O + NAD+  (cytosol)
   Genes: FE838_RS16710 [WP_008761328.1]